One subsystem of SRR9275534.asm1 (Gibbons-Lab/2021_microbiome_course_data), a genome-scale metabolic model of an organism or community that the file does not name: 16 reactions and 6 genes.
The model file names no subsystems; reactions are grouped by the subsystem or pathway that their identifiers have in BiGG, VMH, KEGG or MetaCyc, so a group may be only a fragment of its pathway.

- Ampicillin [cytosol] + H+ [periplasm] -> Ampicillin [extracellular space] + H+ [cytosol]. Ampicilin  transport out via proton antiport TtgABC system  cytoplasmexternal, encoded by k141_241_18 or (k141_201_50 and k141_206_9 and k141_328_89).
- Ampicillin [periplasm] + H+ [periplasm] -> Ampicillin [extracellular space] + H+ [cytosol]. Ampicilin  transport out via proton antiport TtgABC system  periplasmexternal, encoded by k141_241_18 or (k141_201_50 and k141_206_9 and k141_328_89).
- Chloramphenicol [cytosol] + H+ [periplasm] -> Chloramphenicol [extracellular space] + H+ [cytosol]. Chloramphenicol extrusion, encoded by k141_241_18 or (k141_201_50 and k141_206_9 and k141_328_89).
- ATP [cytosol] + Chloramphenicol [cytosol] + H2O [cytosol] -> ADP [cytosol] + Chloramphenicol [extracellular space] + H+ [cytosol] + Phosphate [cytosol]. Chloramphenicol extrusion via ABC system, encoded by k141_328_16.
- Formaldehyde [cytosol] + H+ [periplasm] -> Formaldehyde [extracellular space] + H+ [cytosol]. Formaldehyde extrusion pump, encoded by k141_206_9 and k141_328_89.
- Formaldehyde [cytosol] + H+ [periplasm] -> Formaldehyde [periplasm] + H+ [cytosol]. Formaldehyde extrusion  pp, encoded by k141_50_36.
- H+ [periplasm] + Indole [cytosol] -> H+ [cytosol] + Indole [extracellular space]. Indole transport out via proton antiport  cytosolexternal, encoded by k141_241_18 or (k141_201_50 and k141_206_9 and k141_328_89).
- H+ [periplasm] + Indole [periplasm] -> H+ [cytosol] + Indole [extracellular space]. Indole transport out via proton antiport  periplasmexternal, encoded by k141_241_18 or (k141_201_50 and k141_206_9 and k141_328_89).
- H+ [periplasm] + M-Xylene [cytosol] -> H+ [cytosol] + M-Xylene [extracellular space]. M xylene  transport out via proton antiport  cytosolexternal, encoded by k141_241_18 or (k141_201_50 and k141_206_9 and k141_328_89).
- H+ [periplasm] + M-Xylene [periplasm] -> H+ [cytosol] + M-Xylene [extracellular space]. M xylene transport out via proton antiport  periplasmexternal, encoded by k141_241_18 or (k141_201_50 and k141_206_9 and k141_328_89).
- ATP [cytosol] + H2O [cytosol] + Phenylethyl alcohol [cytosol] -> ADP [cytosol] + H+ [cytosol] + Phenylethyl alcohol [extracellular space] + Phosphate [cytosol]. Phenylethanol extrusiont via ABC system, encoded by k141_328_16.
- H+ [periplasm] + P-methyltoluene [cytosol] -> H+ [cytosol] + P-methyltoluene [extracellular space]. P xylene  transport out via proton antiport  cytosolexternal, encoded by k141_241_18 or (k141_201_50 and k141_206_9 and k141_328_89).
- H+ [periplasm] + P-methyltoluene [periplasm] -> H+ [cytosol] + P-methyltoluene [extracellular space]. P xylene transport out via proton antiport  periplasmexternal, encoded by k141_241_18 or (k141_201_50 and k141_206_9 and k141_328_89).
- H+ [periplasm] + Toluene [cytosol] -> H+ [cytosol] + Toluene [extracellular space]. Toluene  transport out via proton antiport  cytosolexternal, encoded by k141_241_18 or (k141_201_50 and k141_206_9 and k141_328_89).
- H+ [periplasm] + Toluene [periplasm] -> H+ [cytosol] + Toluene [extracellular space]. Toluene transport out via proton antiport  periplasmexternal, encoded by k141_241_18 or (k141_201_50 and k141_206_9 and k141_328_89).
- H+ [periplasm] + Tetracycline [cytosol] -> H+ [cytosol] + Tetracycline [extracellular space]. Tetracycline transport via TtgABC  system, encoded by k141_241_18 or (k141_201_50 and k141_206_9 and k141_328_89).

Genes: k141_241_18, k141_201_50, k141_206_9, k141_328_89, k141_328_16, k141_50_36

Subsystem: Transport, solvent extrusion